Cardiolipin Biosynthesis CL(i-12:0/i-20:0/a-21:0/a-15:0)[rac] (SMP0478904, PW500747)

Organism: Homo sapiens
Category: Metabolite Pathway / Metabolic

Description
Cardiolipin (CL) is an important component of the inner mitochondrial membrane where it constitutes about 20% of the total lipid composition. It is essential for the optimal function of numerous enzymes that are involved in mitochondrial energy metabolism (Wikipedia). Cardiolipin biosynthesis occurs mainly in the mitochondria, but there also exists an alternative synthesis route for CDP-diacylglycerol that takes place in the endoplasmic reticulum. This second route may supplement this pathway. All membrane-localized enzymes are coloured dark green in the image. First, dihydroxyacetone phosphate (or glycerone phosphate) from glycolysis is used by the cytosolic enzyme glycerol-3-phosphate dehydrogenase [NAD(+)] to synthesize sn-glycerol 3-phosphate. Second, the mitochondrial outer membrane enzyme glycerol-3-phosphate acyltransferase esterifies an acyl-group to the sn-1 position of sn-glycerol 3-phosphate to form 1-acyl-sn-glycerol 3-phosphate (lysophosphatidic acid or LPA). Third, the enzyme 1-acyl-sn-glycerol-3-phosphate acyltransferase converts LPA into phosphatidic acid (PA or 1,2-diacyl-sn-glycerol 3-phosphate) by esterifying an acyl-group to the sn-2 position of the glycerol backbone. PA is then transferred to the inner mitochondrial membrane to continue cardiolipin synthesis. Fourth, magnesium-dependent phosphatidate cytidylyltransferase catalyzes the conversion of PA into CDP-diacylglycerol. Fifth, CDP-diacylglycerol--glycerol-3-phosphate 3-phosphatidyltransferase synthesizes phosphatidylglycerophosphate (PGP). Sixth, phosphatidylglycerophosphatase and protein-tyrosine phosphatase dephosphorylates PGP to form phosphatidylglycerol (PG). Last, cardiolipin synthase catalyzes the synthesis of cardiolipin by transferring a phosphatidyl group from a second CDP-diacylglycerol to PG. It requires a divalent metal cation cofactor.

Proteins
Glycerol-3-phosphate dehydrogenase [NAD(+)], cytoplasmic (GPD1, P21695); 1-Acyl-sn-glycerol-3-phosphate acyltransferase epsilon (AGPAT5, Q9NUQ2); Phosphatidate cytidylyltransferase 2 (CDS2, O95674); CDP-diacylglycerol--glycerol-3-phosphate 3-phosphatidyltransferase, mitochondrial (PGS1, Q32NB8); Phosphatidylglycerophosphatase and protein-tyrosine phosphatase 1 (PTPMT1, Q8WUK0); Cardiolipin synthase (CRLS1, Q9UJA2); Glycerol-3-phosphate acyltransferase

Genes in the diagram
GPAM

Metabolites
CDP-DG(a-21:0/a-15:0); CDP-DG(i-12:0/i-20:0); Coenzyme A; Cytidine monophosphate; Cytidine triphosphate; Dihydroxyacetone phosphate; Glycerol 3-phosphate; Hydrogen Ion; Isododecanoyl-CoA; Isoeicosanoyl-CoA; LysoPA(i-12:0/0:0); NAD; NADH; PA(i-12:0/i-20:0); PG(16:0/16:0); PGP(i-12:0/i-20:0); Phosphate; Pyrophosphate; Water

Reactions among these elements
1. Dihydroxyacetone phosphate + NADH => Glycerol 3-phosphate + NAD; catalyst: Glycerol-3-phosphate dehydrogenase [NAD(+)], cytoplasmic (GPD1)
2. Isododecanoyl-CoA + Glycerol 3-phosphate => Coenzyme A + LysoPA(i-12:0/0:0); catalyst: Glycerol-3-phosphate acyltransferase (GPAM)
3. LysoPA(i-12:0/0:0) + Isoeicosanoyl-CoA => PA(i-12:0/i-20:0) + Coenzyme A; catalyst: 1-Acyl-sn-glycerol-3-phosphate acyltransferase epsilon (AGPAT5)
4. Cytidine triphosphate + PA(i-12:0/i-20:0) => Pyrophosphate + CDP-DG(i-12:0/i-20:0); catalyst: Phosphatidate cytidylyltransferase 2 (CDS2)
5. CDP-DG(i-12:0/i-20:0) + Glycerol 3-phosphate => PGP(i-12:0/i-20:0) + Cytidine monophosphate; catalyst: CDP-diacylglycerol--glycerol-3-phosphate 3-phosphatidyltransferase, mitochondrial (PGS1)

References
PMID 16678169, PMID 21173190, PMID 16460752, PMID 24549054, PMID 7772607, PMID 14702039, PMID 17974005